2702.489 (emmamglass/bacterialvaginosis_interactions): Nicotinate and nicotinamide metabolism
Organism: Gardnerella vaginalis
10 reactions and 13 genes.
The model file names no subsystems; reactions are grouped by the subsystem or pathway that their identifiers have in BiGG, VMH, KEGG or MetaCyc, so a group may be only a fragment of its pathway.
Gene identifiers with a prefix, such as gvg:HMPREF0421_20594, appear to be sequence matches in KEGG and can belong to other species.

1. Rxnbwi-19.X (rxn38696_c), EC 2.7.1.23
   ATP + NAD <-> NADP + ADP + H+  (cytosol)
   Genes: gvg:HMPREF0421_20594

2. Atp:Nicotinamide-Nucleotide Adenylyltransferase, Nucleus (rxn35311_c), EC 2.7.7.1, 2.7.7.18
   Nicotinamide ribonucleotide + ATP <-> NAD + PPi  (cytosol)
   Genes: mul:MUL_3692 or gvg:HMPREF0421_20862

3. Nicotinamide-D-ribonucleotide amidohydrolase (rxn01669_c), EC 3.5.1.42
   H2O + Nicotinamide ribonucleotide <-> NH3 + Nicotinate ribonucleotide  (cytosol)
   Genes: gvg:HMPREF0421_20869

4. Atp:Nicotinamide-Nucleotide Adenylyltransferase, Nucleus (rxn35310_c), EC 2.7.7.1, 2.7.7.18
   Nicotinate ribonucleotide + ATP -> Deamido-NAD + PPi  (cytosol)
   Genes: mul:MUL_3692 or gvg:HMPREF0421_20862

5. Nad(+) Synthase (Glutamine-Hydrolysing) (rxn33083_c), EC 6.3.5.1
   H2O + ATP + L-Glutamine + Deamido-NAD -> NAD + PPi + AMP + L-Glutamate + 2 H+  (cytosol)
   Genes: gvh:HMPREF9231_0920

6. Nicotinate Phosphoribosyltransferase (rxn31946_c), EC 2.4.2.11
   PPi + Nicotinate ribonucleotide <-> PRPP + Niacin  (cytosol)
   Genes: aaxa:NCTC10138_01451 or gvh:HMPREF9231_0401

7. Nicotinamidase (rxn38280_c), EC 3.5.1.19, 3.5.1.4
   Nicotinamide + H2O <-> NH3 + Niacin  (cytosol)
   Genes: tep:TepRe1_1603

8. Nicotinate D-ribonucleotide phosphohydrolase (rxn02400_c), EC 3.1.3.5
   H2O + Nicotinate ribonucleotide -> Nicotinate D-ribonucleoside + Phosphate  (cytosol)
   Genes: bih:BIP78_1623

9. Nicotinamide ribonucleotide phosphohydrolase (rxn30860_c), EC 3.1.3.5
   H2O + Nicotinamide ribonucleotide <-> Phosphate + N-Ribosylnicotinamide  (cytosol)
   Genes: bih:BIP78_1623

10. N-ribosylnicotinamide ribohydrolase (rxn15165_c), EC 3.2.2.-, 3.2.2.1
   N-Ribosylnicotinamide + H2O -> beta-D-Ribofuranose + H+ + Nicotinamide  (cytosol)
   Genes: gva:HMPREF0424_1044 or gvg:HMPREF0421_21146 or gvh:HMPREF9231_1032 or bbv:HMPREF9228_1466